A KEGG organism pathway
Organism: Corynebacterium ulcerans BR-AD22 (Prokaryotes > Bacteria > Actinomycetota > Corynebacterium)
Genes are placed on KEGG's reference pathway by orthology. The organism may not use every step.

## Reactions
- Hydrogen sulfide => L-Cysteine. O-Acetyl-L-serine + Hydrogen sulfide <=> L-Cysteine + Acetate (R00897, EC 2.5.1.47). Catalysed by cysteine synthase: cysK (CULC22_01874).

Name of this pathway: Sulfur cycle - Corynebacterium ulcerans BR-AD22
KEGG pathway cul01320
Class: Pathway map

## Modules complete in this genome
- Cysteine biosynthesis, serine => cysteine (M00021)
